89153.9 (emmamglass/ProbioticsAndWomensHealth): Vitamin B6 metabolism
Organism: [Clostridium] hylemonae
12 reactions and 12 genes.
The model file names no subsystems; reactions are grouped by the subsystem or pathway that their identifiers have in BiGG, VMH, KEGG or MetaCyc, so a group may be only a fragment of its pathway.
Identifiers like bhz:ACR54_02923 are KEGG genes, often of other species, which seem to stand in for this genome's matching genes.

- 4-(Phosphonooxy)-threonine + NAD <=> 2-Amino-3-oxo-4-phosphonooxybutyrate + NADH + H+ in the cytosol. NAD-dependent threonine 4-phosphate dehydrogenase (EC 1.1.1.262), encoded by bhz:ACR54_02923 or rhj:HZY79_12550 or dol:Dole_0633.
- H+ + 2-Amino-3-oxo-4-phosphonooxybutyrate => 3-Amino-2-oxopropyl phosphate + CO2 in the cytosol. rxn05116, encoded by bhz:ACR54_02923 or rhj:HZY79_12550 or dol:Dole_0633.
- H2O + 4-(Phosphonooxy)-threonine => 4-Hydroxy-L-threonine + Phosphate in the cytosol. O-Phospho-4-hydroxy-L-threonine phospho-lyase (adding water) (EC 4.2.3.1), encoded by csci:HDCHBGLK_00149 or suu:M013TW_1277.
- Pyridoxol + NADP <=> Pyridoxal + NADPH + H+ in the cytosol. PYRIDOXINE-4-DEHYDROGENASE-RXN (EC 1.1.1.65), encoded by lbr:LVIS_0099 or rle:RL3415 or pact:CA264_03475.
- ATP + Pyridoxal <=> ADP + Pyridoxal phosphate + H+ in the cytosol. Rxnbwi-11.D (EC 2.7.1.35), encoded by csci:HDCHBGLK_00376.
- 4-(Phosphonooxy)-threonine + 2-Oxoglutarate <=> 2-Oxo-3-hydroxy-4-phosphobutanoate + L-Glutamate in the cytosol. O-Phospho-4-hydroxy-L-threonine:2-oxoglutarate aminotransferase (EC 2.6.1.52), encoded by csci:HDCHBGLK_02850.
- O2 + Pyridoxol => H2O2 + Pyridoxal in the cytosol. Pyridoxine:oxygen oxidoreductase (deaminating) (EC 1.1.3.12, 1.4.3.5), encoded by aui:APT62_02020 or clj:CLJU_c32260.
- PM + H2O + O2 => NH3 + H2O2 + Pyridoxal in the cytosol. Pyridoxamine:oxygen oxidoreductase (deaminating) (EC 1.4.3.5), encoded by aui:APT62_02020 or clj:CLJU_c32260.
- ATP + Pyridoxol <=> ADP + H+ + Pyridoxine phosphate in the cytosol. 2.7.1.35 (Plastidal) (EC 2.7.1.-), encoded by csci:HDCHBGLK_00376.
- Pyridoxine phosphate + O2 => Pyridoxal phosphate + H2O2 in the cytosol. 1.4.3.5 (Plastidal), encoded by aui:APT62_02020 or clj:CLJU_c32260.
- ATP + PM <=> ADP + H+ + Pyridoxamine phosphate in the cytosol. 2.7.1.35 (Plastidal), encoded by csci:HDCHBGLK_00376.
- Pyridoxamine phosphate + H2O + O2 => NH3 + Pyridoxal phosphate + H2O2 in the cytosol. 1.4.3.5 (Plastidal), encoded by aui:APT62_02020 or clj:CLJU_c32260.

Genes: bhz:ACR54_02923, rhj:HZY79_12550, dol:Dole_0633, csci:HDCHBGLK_00149, suu:M013TW_1277, lbr:LVIS_0099, rle:RL3415, pact:CA264_03475, csci:HDCHBGLK_02850, aui:APT62_02020, clj:CLJU_c32260, csci:HDCHBGLK_00376